Fructose and mannose metabolism in Limosilactobacillus reuteri
Subsystem of 1598.1606 (emmamglass/ProbioticsAndWomensHealth), a genome-scale metabolic model of Limosilactobacillus reuteri. It holds 9 reactions and 10 genes.
The model file names no subsystems; reactions are grouped by the subsystem or pathway that their identifiers have in BiGG, VMH, KEGG or MetaCyc, so a group may be only a fragment of its pathway.
Gene identifiers with a prefix, such as lmu:LBLM1_08875, appear to be sequence matches in KEGG and can belong to other species.

reaction | equation | compartment | EC | gene rule | PMID
alpha-D-Glucose aldose-ketose-isomerase | ALPHA-D-GLUCOSE ⇌ D-Fructose | cytosol | 5.3.1.5 | lmu:LBLM1_08875 | -
Protein-N(pai)-phosphohistidine:sugar N(pai)-phosphotransferase | Protein N-pros-phosphohistidine + D-Fructose ⇌ D-fructose-1-phosphate + Protein histidine | cytosol | 2.7.1.69 | vbs:EGM51_02245 | -
D-Fructose 1-phosphate D-glyceraldehyde-3-phosphate-lyase | D-fructose-1-phosphate ⇌ D-Glyceraldehyde + Glycerone-phosphate | cytosol | 4.1.2.13 | lru:HMPREF0538_21419 | -
Protein-N(pai)-phosphohistidine:sugar N(pai)-phosphotransferase | D-Mannitol + Protein N-pros-phosphohistidine ⇌ 1-O-phosphonato-D-mannitol + Protein histidine | cytosol | 2.7.1.69 | dat:HRM2_08670 | -
ATP:D-fructose 6-phosphotransferase | ATP + D-Fructose ⇌ ADP + H+ + 6-O-phosphonato-beta-D-fructofuranose | cytosol | 2.7.1.1, 2.7.1.4 | lrr:N134_04925 or lfr:LC40_1068 | -
D-mannose-6-phosphate aldose-ketose-isomerase | D-mannose-6-phosphate ⇌ 6-O-phosphonato-beta-D-fructofuranose | cytosol | 5.3.1.8 | lor:AYI71_07220 | -
D-Glucitol:NAD+ 2-oxidoreductase | Sorbitol + NAD ⇌ NADH + H+ + D-Fructose | cytosol | 1.1.1.124, 1.1.1.138, 1.1.1.14 | lko:ABN16_04195 | -
beta-D-Fructan fructohydrolase | Levan + H2O ⇌ D-Fructose | cytosol | 3.2.1.80 | marf:CJ739_2575 | -
Mannose-1-Phosphate Guanylyltransferase | D-Mannose1-phosphate + GTP → GDP-mannose + PPi | cytosol | 2.7.7.13 | ful:C4N20_04100 | -

Genes: lmu:LBLM1_08875, ful:C4N20_04100, lor:AYI71_07220, vbs:EGM51_02245, dat:HRM2_08670, lrr:N134_04925, lfr:LC40_1068, lko:ABN16_04195, lru:HMPREF0538_21419, marf:CJ739_2575